A KEGG organism pathway
Organism: Allobosea sp. F3-2 (Prokaryotes > Bacteria > Alphaproteobacteria > Allobosea)
Derived from the reference map by orthology, which does not show that the pathway is active here.

Reaction sequence 1 (genes listed for only part of it):
1. L-Tryptophan => L-Formylkynurenine. L-Tryptophan + Oxygen <=> L-Formylkynurenine (R00678, EC 1.13.11.11). Catalysed by tryptophan 2,3-dioxygenase: kynA (FQV39_27135).
2. L-Formylkynurenine => L-Kynurenine. L-Formylkynurenine + H2O <=> Formate + L-Kynurenine (R01959, EC 3.5.1.9). Catalysed by arylformamidase: FQV39_24900, FQV39_11170.
3. L-Kynurenine => 3-Hydroxy-L-kynurenine. Reaction R01960. No gene is listed for this step.
4. 3-Hydroxy-L-kynurenine => 3-Hydroxyanthranilate. Reaction R02668. No gene is listed for this step.
5. 3-Hydroxyanthranilate => 2-Amino-3-carboxymuconate semialdehyde. 3-Hydroxyanthranilate + Oxygen <=> 2-Amino-3-carboxymuconate semialdehyde (R02665, EC 1.13.11.6). Catalysed by 3-hydroxyanthranilate 3,4-dioxygenase: FQV39_24930.
6. 2-Amino-3-carboxymuconate semialdehyde => 2-Aminomuconate semialdehyde. 2-Amino-3-carboxymuconate semialdehyde <=> 2-Aminomuconate semialdehyde + CO2 (R04323, EC 4.1.1.45). Catalysed by aminocarboxymuconate-semialdehyde decarboxylase: FQV39_30295.
7. 2-Aminomuconate semialdehyde => 2-Aminomuconate. Reaction R03889. No gene is listed for this step.

Further reactions:
  3-Hydroxyanthranilate => Cinnavalininate. 2 3-Hydroxyanthranilate + 4 Oxygen <=> Cinnavalininate + 2 Superoxide + 2 Hydrogen peroxide + 2 H+ (R02670, EC 1.11.1.21). Catalysed by catalase-peroxidase: katG (FQV39_09255).
  Indole-3-acetaldehyde => Indole-3-acetate. Indole-3-acetaldehyde + NAD+ + H2O <=> Indole-3-acetate + NADH + H+ (R02678, EC 1.2.1.3). Catalysed by aldehyde dehydrogenase (NAD+): FQV39_31250, FQV39_23310, FQV39_15105, FQV39_08840, FQV39_15975, FQV39_05435, FQV39_31145.
  (Indol-3-yl)acetamide => Indole-3-acetate. (Indol-3-yl)acetamide + H2O <=> Indole-3-acetate + Ammonia (R03096, EC 3.5.1.4). Catalysed by amidase: FQV39_21525, FQV39_26245, FQV39_13260, FQV39_15505, FQV39_21650.
  3-Indoleacetonitrile => (Indol-3-yl)acetamide. (Indol-3-yl)acetamide <=> 3-Indoleacetonitrile + H2O (R04020, EC 4.2.1.84). Catalysed by nitrile hydratase subunit alpha: nthA (FQV39_21520); nitrile hydratase subunit beta: nthB (FQV39_21515).
  Formylanthranilate => Anthranilate. Formylanthranilate + H2O <=> Formate + Anthranilate (R00988, EC 3.5.1.9). Catalysed by arylformamidase: FQV39_24900, FQV39_11170.
  3-Hydroxykynurenamine => 4,8-Dihydroxyquinoline. 3-Hydroxykynurenamine + Oxygen <=> 4,8-Dihydroxyquinoline + Ammonia + Hydrogen peroxide (R04907, EC 1.4.3.4). Catalysed by monoamine oxidase: FQV39_09040.
  2-Oxoadipate => Glutaryl-CoA. 2-Oxoadipate + CoA + NAD+ <=> Glutaryl-CoA + CO2 + NADH + H+ (R01933, EC 1.2.1.-). Catalysed by dihydrolipoyl dehydrogenase: FQV39_25475, lpdA (FQV39_03160), lpdA (FQV39_16000); 2-oxoglutarate dehydrogenase E2 component (dihydrolipoamide succinyltransferase): odhB (FQV39_25455).
  Glutaryl-CoA => Crotonoyl-CoA. Glutaryl-CoA + Electron-transferring flavoprotein <=> Crotonoyl-CoA + Reduced electron-transferring flavoprotein + CO2 (R02488, EC 1.3.8.6). Catalysed by glutaryl-CoA dehydrogenase: FQV39_13135.
  Crotonoyl-CoA => (S)-3-Hydroxybutanoyl-CoA. (S)-3-Hydroxybutanoyl-CoA <=> Crotonoyl-CoA + H2O (R03026, EC 4.2.1.17). Catalysed by enoyl-CoA hydratase: FQV39_18495; 3-hydroxyacyl-CoA dehydrogenase / enoyl-CoA hydratase / 3-hydroxybutyryl-CoA epimerase: FQV39_12600.
  (S)-3-Hydroxybutanoyl-CoA => Acetoacetyl-CoA. (S)-3-Hydroxybutanoyl-CoA + NAD+ <=> Acetoacetyl-CoA + NADH + H+ (R01975, EC 1.1.1.35). Catalysed by 3-hydroxyacyl-CoA dehydrogenase / enoyl-CoA hydratase / 3-hydroxybutyryl-CoA epimerase: FQV39_12600.
  Acetoacetyl-CoA => Acetyl-CoA. 2 Acetyl-CoA <=> CoA + Acetoacetyl-CoA (R00238, EC 2.3.1.9). Catalysed by acetyl-CoA C-acetyltransferase: FQV39_25135, FQV39_12605, FQV39_17350, FQV39_32810.
  5-Hydroxy-N-formylkynurenine => 5-Hydroxykynurenine. 5-Hydroxy-N-formylkynurenine + H2O <=> 5-Hydroxykynurenine + Formate (R04911, EC 3.5.1.9). Catalysed by arylformamidase: FQV39_24900, FQV39_11170.
  5-Hydroxykynurenamine => 4,6-Dihydroxyquinoline. 5-Hydroxykynurenamine + H2O + Oxygen <=> 4,6-Dihydroxyquinoline + Ammonia + Hydrogen peroxide + H2O (R04908, EC 1.4.3.4). Catalysed by monoamine oxidase: FQV39_09040.
  Serotonin => 5-Hydroxyindoleacetaldehyde. Serotonin + H2O + Oxygen <=> 5-Hydroxyindoleacetaldehyde + Ammonia + Hydrogen peroxide (R02908, EC 1.4.3.4). Catalysed by monoamine oxidase: FQV39_09040.
  5-Hydroxyindoleacetaldehyde => 5-Hydroxyindoleacetate. 5-Hydroxyindoleacetaldehyde + NAD+ + H2O <=> 5-Hydroxyindoleacetate + H+ + NADH (R04903, EC 1.2.1.3). Catalysed by aldehyde dehydrogenase (NAD+): FQV39_31250, FQV39_23310, FQV39_15105, FQV39_08840, FQV39_15975, FQV39_05435, FQV39_31145.
  Tryptamine => Indole-3-acetaldehyde. Tryptamine + H2O + Oxygen <=> Indole-3-acetaldehyde + Ammonia + Hydrogen peroxide (R02173, EC 1.4.3.4). Catalysed by monoamine oxidase: FQV39_09040.

The pathway described above: Tryptophan metabolism - Allobosea sp. F3-2
KEGG pathway bof00380
Class: Metabolism > Amino acid metabolism
